Pathway: Riboflavin metabolism - Rhizobium sp. SL42
KEGG pathway rhiu00740
Organism: Rhizobium sp. SL42 (Prokaryotes > Bacteria > Alphaproteobacteria > Rhizobium)
Derived from the reference map by orthology, which does not show that the pathway is active here.
Only part of this genome's gene assignments is listed here.
Class: Metabolism > Metabolism of cofactors and vitamins

## Reactions
  GTP => 2,5-Diamino-6-(5-phospho-D-ribosylamino)pyrimidin-4(3H)-one. GTP + 4 H2O <=> Formate + 2,5-Diamino-6-(5-phospho-D-ribosylamino)pyrimidin-4(3H)-one + 2 Orthophosphate (R00425, EC 3.5.4.25). Catalysed by 3,4-dihydroxy 2-butanone 4-phosphate synthase / GTP cyclohydrolase II: ribB (IM739_07615).
  D-Ribulose 5-phosphate => L-3,4-Dihydroxybutan-2-one 4-phosphate. D-Ribulose 5-phosphate <=> L-3,4-Dihydroxybutan-2-one 4-phosphate + Formate (R07281, EC 4.1.99.12). Catalysed by 3,4-dihydroxy 2-butanone 4-phosphate synthase / GTP cyclohydrolase II: ribB.
